A KEGG organism pathway
Organism: Halobacterium salinarum R1 (Prokaryotes > Archaea > Methanobacteriota > Halobacterium)
Genes are placed on KEGG's reference pathway by orthology. The organism may not use every step.

Interactions and regulation (reference wiring, genes placed by orthology):
  Orthophosphate is linked to the complex of pstB2/pstB1 + pstA2/pstA1 + pstC2/pstC1 + pstS2/pstS1 (relation type not given).
  Molybdate/Tungstate is linked to the complex of OE_3269R [wtpB] + OE_3270R [wtpA] (relation type not given).
  Orthophosphoric monoester is linked to the complex of phnC + phnE + phnD (relation type not given).
  Spermidine/Putrescine is linked to the complex of potA + potB + potC + potD/OE_2196F [potD] (relation type not given).
  Thiamine is linked to the complex of thiQ + thiP + thiB2/thiB1 (relation type not given).
  Fe3+ is linked to the complex of sfuC + sfuB + sfuA (relation type not given).
  Adenosine/Inosine/Uridine is linked to the complex of tsgA/OE_2170R [bmpA] + tsgC + tsgD + tsgB (relation type not given).
  Zinc cation is linked to the complex of znuC + znuB + znuA (relation type not given).
  Cobalt ion is linked to the complex of cbiQ + cbiM + cbiO + cbiN (relation type not given).
  Nickel is linked to the complex of cbiQ + cbiM + cbiO (relation type not given).
  Biotin is linked to the complex of bioN + bioM + bioY (relation type not given).
  Biotin is linked to bioY (relation type not given).
  sn-Glycerol 3-phosphate is linked to the complex of ugpC + ugpE + ugpA + ugpB (relation type not given).

Genes:
  OE_3270R: ABC-type transport system periplasmic substrate-binding protein (probable substrate sulfate/thiosulfate/molybdate) [K15495]
  OE_3269R: ABC-type transport system permease protein (probable substrate sulfate/thiosulfate/molybdate) [K15496]
  sfuA (OE_2348R): ABC-type transport system periplasmic substrate-binding protein (probable substrate iron) [K02012]
  sfuB (OE_2346R): ABC-type transport system permease protein (probable substrate iron) [K02011]
  sfuC (OE_2343R): ABC-type transport system ATP-binding protein (probable substrate iron) [K02010; EC 7.2.2.7]
  thiB2 (OE_3641F): ABC-type transport system periplasmic substrate-binding protein (probable substrate thiamine) [K02064]
  thiB1 (OE_4357F): ABC-type transport system periplasmic substrate-binding protein (probable substrate thiamine) [K02064]
  thiP (OE_4358F): ABC-type transport system permease protein (probable substrate thiamine) [K02063]
  thiQ (OE_4359F): ABC-type transport system ATP-binding protein (probable substrate thiamine) [K02062; EC 7.6.2.15]
  OE_2196F: chemotactic signal transduction system periplasmic substrate-binding protein [K11069]
  potD (OE_3629R): ABC-type transport system periplasmic substrate-binding protein (probable substrate spermidine/putrescine) [K11069]
  potC (OE_3625R): ABC-type transport system permease protein (probable substrate spermidine/putrescine) [K11070]
  potB (OE_3627R): ABC-type transport system permease protein (probable substrate spermidine/putrescine) [K11071]
  potA (OE_3631F): ABC-type transport system ATP-binding protein (probable substrate spermidine/putrescine) [K11072; EC 7.6.2.11]
  OE_2170R: chemotactic signal transduction system periplasmic substrate-binding protein [K07335]
  tsgA (OE_2317R): ABC-type transport system periplasmic substrate-binding protein (probable substrate sugar) [K07335]
  tsgB (OE_2315R): ABC-type transport system permease protein (probable substrate sugar) [K23535]
  tsgC (OE_2314R): ABC-type transport system permease protein (probable substrate sugar) [K23536]
  tsgD (OE_2316R): ABC-type transport system ATP-binding protein (probable substrate sugar) [K23537]
  ugpB (OE_5166F): ABC-type transport system periplasmic substrate-binding protein (probable substrate glycerol-3-phosphate) [K05813]
  ugpA (OE_5168F): ABC-type transport system permease protein (probable substrate glycerol-3-phosphate) [K05814]
  ugpE (OE_5169F): ABC-type transport system permease protein (probable substrate glycerol-3-phosphate) [K05815]
  ugpC (OE_5170F): ABC-type transport system ATP-binding protein (probable substrate glycerol-3-phosphate) [K05816; EC 7.6.2.10]
  pstS2 (OE_1679R): ABC-type transport system periplasmic substrate-binding protein (probable substrate phosphate) [K02040]
  pstS1 (OE_4485R): ABC-type transport system periplasmic substrate-binding protein (probable substrate phosphate) [K02040]
  pstC2 (OE_1678R): ABC-type transport system permease protein (probable substrate phosphate) [K02037]
  pstC1 (OE_4483R): ABC-type transport system permease protein (probable substrate phosphate) [K02037]
  pstA2 (OE_1676R): ABC-type transport system permease protein (probable substrate phosphate) [K02038]
  pstA1 (OE_4480R): ABC-type transport system permease protein (probable substrate phosphate) [K02038]
  pstB2 (OE_1675R): ABC-type transport system ATP-binding protein (probable substrate phosphate) [K02036; EC 7.3.2.1]
  pstB1 (OE_4479R): ABC-type transport system ATP-binding protein (probable substrate phosphate) [K02036; EC 7.3.2.1]
  phnD (OE_3910R): ABC-type transport system periplasmic substrate-binding protein (probable substrate phosphate/phosphonate) [K02044]
  phnE (OE_3907R): ABC-type transport system permease protein (probable substrate phosphate/phosphonate) [K02042]
  phnC (OE_3908R): ABC-type transport system ATP-binding protein (probable substrate phosphate/phosphonate) [K02041; EC 7.3.2.2]
  znuA (OE_5147R): ABC-type transport system periplasmic substrate-binding protein (probable substrate zinc) [K09815]
  znuB (OE_5144R): ABC-type transport system permease protein (probable substrate zinc) [K09816]
  znuC (OE_5146R): ABC-type transport system ATP-binding protein (probable substrate zinc) [K09817; EC 7.2.2.20]
  cbiN (OE_3318R): ABC-type transport system protein CbiN (probable substrate cobalt) [K02009]
  cbiM (OE_3319R): ABC-type transport system permease protein (probable substrate cobalt) [K02007]
  cbiQ (OE_3317R): ABC-type transport system permease protein (probable substrate cobalt) [K02008]
  cbiO (OE_3315R): ABC-type transport system ATP-binding protein (probable substrate cobalt) [K02006]
  bioY (OE_4255F): biotin transport protein BioY [K03523]
  bioN (OE_4257C1F): ABC-type transport system permease protein (probable substrate biotin) [K16783]
  bioM (OE_4256F): ABC-type transport system ATP-binding protein (probable substrate biotin) [K16784; EC 7.6.2.-]

This pathway is ABC transporters - Halobacterium salinarum R1.
KEGG pathway hsl02010
Class: Environmental Information Processing > Membrane transport
